Organism: Mus musculus
Category: Metabolite Pathway / Metabolic
Propagated by homology from SMP0031899

Summary
A triglyceride (TG, triacylglycerol, TAG, or triacylglyceride) is an ester derived from glycerol and three fatty acids. Triglycerides are the main constituents of body fat in humans and other animals, as well as vegetable fat. They are also present in the blood to enable the bidirectional transference of adipose fat and blood glucose from the liver, and are a major component of human skin oils (Wikipedia). De novo biosynthesis of triglycerides is also known as the phosphatidic acid pathway, and it is mainly associated with the liver and adipose tissue. All membrane-localized enzymes are coloured dark green in the image. First, dihydroxyacetone phosphate (or glycerone phosphate) from glycolysis is used by the cytosolic enzyme glycerol-3-phosphate dehydrogenase [NAD(+)] to synthesize sn-glycerol 3-phosphate. Second, the mitochondrial outer membrane enzyme glycerol-3-phosphate acyltransferase esterifies an acyl-group to the sn-1 position of sn-glycerol 3-phosphate to form 1-acyl-sn-glycerol 3-phosphate (lysophosphatidic acid or LPA). The next three steps are localized to the endoplasmic reticulum membrane. The enzyme 1-acyl-sn-glycerol-3-phosphate acyltransferase converts LPA into phosphatidic acid (1,2-diacyl-sn-glycerol 3-phosphate) by esterifying an acyl-group to the sn-2 position of the glycerol backbone. Next, magnesium-dependent phosphatidate phosphatase catalyzes the conversion of phosphatidic acid into diacylglycerol. Last, the enzyme diacylglycerol O-acyltransferase synthesizes triacylglycerol from diacylglycerol and a fatty acyl-CoA.

Proteins
Diacylglycerol O-acyltransferase 1 (Dgat1, Q9Z2A7); Glycerol-3-phosphate acyltransferase 1, mitochondrial (Gpam, Q61586); Phosphatidate phosphatase LPIN1 (Lpin1, Q91ZP3); 1-acyl-sn-glycerol-3-phosphate acyltransferase beta (Agpat2, Q8K3K7); Glycerol-3-phosphate dehydrogenase [NAD(+)], cytoplasmic (Gpd1, P13707)

Metabolites
Coenzyme A; DG(10:0/22:0/0:0); Decanoyl-CoA; Dihydroxyacetone phosphate; Docosanoyl-CoA; Glycerol 3-phosphate; Hydrogen Ion; Isooctadecanoyl-CoA; LPA(10:0/0:0); NAD; NADH; PA(10:0/22:0); Phosphate; TG(10:0/22:0/i-18:0); Water

Steps
1. NADH + Dihydroxyacetone phosphate + Hydrogen Ion => NAD + Glycerol 3-phosphate; catalysed by Glycerol-3-phosphate dehydrogenase [NAD(+)], cytoplasmic (Gpd1)
2. Decanoyl-CoA + Glycerol 3-phosphate => Coenzyme A + LPA(10:0/0:0); catalysed by Glycerol-3-phosphate acyltransferase 1, mitochondrial (Gpam)
3. Transport: LPA(10:0/0:0) [Mitochondrial Outer Membrane] => LPA(10:0/0:0) [Endoplasmic Reticulum Membrane]
4. LPA(10:0/0:0) + Docosanoyl-CoA => Coenzyme A + PA(10:0/22:0); catalysed by 1-acyl-sn-glycerol-3-phosphate acyltransferase beta (Agpat2)
5. Water + PA(10:0/22:0) => DG(10:0/22:0/0:0) + Phosphate; catalysed by Phosphatidate phosphatase LPIN1 (Lpin1)
6. Isooctadecanoyl-CoA + DG(10:0/22:0/0:0) => Coenzyme A + TG(10:0/22:0/i-18:0); catalysed by Diacylglycerol O-acyltransferase 1 (Dgat1)

Linked pathways
Glycolysis via Dihydroxyacetone phosphate

References
PMID 8944226, PMID 3027100, PMID 3755721, PMID 3015943, PMID 11792863, PMID 11138012, PMID 16141072

Pathway: De Novo Triacylglycerol Biosynthesis TG(10:0/22:0/i-18:0) (SMP0101438, PW102478)